Tyrosine, Tryptophan, and Phenylalanine Metabolism in Limosilactobacillus reuteri
Subsystem of Lreu_TMW1_112 (Lactobacillus_reuteri_MM41A_GEM), a genome-scale metabolic model of Limosilactobacillus reuteri. It holds 18 reactions and 29 genes.
The model file names no subsystems; reactions are grouped by the subsystem or pathway that their identifiers have in BiGG, VMH, KEGG or MetaCyc, so a group may be only a fragment of its pathway.

1. 3-deoxy-D-arabino-heptulosonate 7-phosphate synthetase (DDPA), EC 2.5.1.54
   D-Erythrose 4-phosphate + H2O + Phosphoenolpyruvate => 2-Dehydro-3-deoxy-D-arabino-heptonate 7-phosphate + Phosphate  (cytosol)
   Genes: LLMG_RS00665_missing or LLMG_RS06200_missing
   Rhea 14717, 14718; KEGG R01826; MetaNetX MNXR97218

2. 3-dehydroquinate synthase (DHQS), EC 4.2.3.4
   2-Dehydro-3-deoxy-D-arabino-heptonate 7-phosphate => 3-Dehydroquinate + Phosphate  (cytosol)
   Genes: LLMG_RS09700_missing
   Rhea 21968, 21969; KEGG R03083; MetaNetX MNXR97447

3. 3-dehydroquinate dehydratase, irreversible (DHQTi), EC 4.2.1.10
   3-Dehydroquinate => 3-Dehydroshikimate + H2O  (cytosol)
   Genes: lp_2798_missing or HF82_RS08985
   Rhea 21096, 21097; KEGG R03084; MetaNetX MNXR97449

4. Shikimate dehydrogenase (SHK3Dr), EC 1.1.1.25, 1.1.1.282
   3-Dehydroshikimate + H+ + NADPH <=> NADP+ + Shikimate  (cytosol)
   Genes: (b3281_missing or HF82_RS08990) or (lp_1084_missing or lp_3498_missing or lp_3499_missing or HF82_RS08990)
   Rhea 17737, 17738; KEGG R02413; MetaNetX MNXR104378

5. shikimate kinase (SHKK), EC 2.7.1.71
   ATP + Shikimate => ADP + H+ + Shikimate 5-phosphate  (cytosol)
   Genes: HF82_RS08950

6. 3-phosphoshikimate 1-carboxyvinyltransferase (PSCVT), EC 2.5.1.19
   Phosphoenolpyruvate + Shikimate 5-phosphate <=> 5-O-(1-Carboxyvinyl)-3-phosphoshikimate + Phosphate  (cytosol)
   Genes: HF82_RS08960
   Rhea 21256, 21257; KEGG R03460; MetaNetX MNXR103226

7. Chorismate synthase (CHORS), EC 4.2.3.5
   5-O-(1-Carboxyvinyl)-3-phosphoshikimate => Chorismate + Phosphate  (cytosol)
   Genes: HF82_RS08970
   Rhea 21020, 21021; KEGG R01714; MetaNetX MNXR96709

8. Anthranilate synthase (ANS), EC 4.1.3.27
   Chorismate + L-Glutamine => Anthranilate + L-Glutamate + H+ + Pyruvate  (cytosol)
   Genes: LLMG_RS05235_missing and LLMG_RS05240_missing
   Rhea 21732, 21733; KEGG R00986; MetaNetX MNXR95843

9. Anthranilate phosphoribosyltransferase (ANPRT), EC 2.4.2.18
   Anthranilate + 5-Phospho-alpha-D-ribose 1-diphosphate => Diphosphate + N-(5-Phospho-D-ribosyl)anthranilate  (cytosol)
   Genes: LLMG_RS05245_missing
   Rhea 11768, 11769; KEGG R01073; MetaNetX MNXR95842

10. Phosphoribosylanthranilate isomerase (irreversible) (PRAIi), EC 5.3.1.24
   N-(5-Phospho-D-ribosyl)anthranilate <=> 1-(2-Carboxyphenylamino)-1-deoxy-D-ribulose 5-phosphate  (cytosol)
   Genes: LLMG_RS05270_missing
   Rhea 21540, 21541; KEGG R03509; MetaNetX MNXR103156

11. Indole-3-glycerol-phosphate synthase (IGPS), EC 4.1.1.48
   1-(2-Carboxyphenylamino)-1-deoxy-D-ribulose 5-phosphate + H+ => C'-(3-Indolyl)-glycerol 3-phosphate + CO2 + H2O  (cytosol)
   Genes: LLMG_RS05265_missing
   Rhea 23476, 23477; KEGG R03508; MetaNetX MNXR100814

12. Tryptophan synthase (indoleglycerol phosphate) (TRPS1), EC 4.2.1.20
   C'-(3-Indolyl)-glycerol 3-phosphate + L-Serine => Glyceraldehyde 3-phosphate + H2O + L-Tryptophan  (cytosol)
   Genes: LLMG_RS05280_missing and LLMG_RS05285_missing
   Rhea 10532, 10533; KEGG R02722; MetaNetX MNXR104343

13. Phenylalanine transaminase (PHETA1), EC 2.6.1.1, 2.6.1.42, 2.6.1.5, 2.6.1.57, 2.6.1.58, 2.6.1.9
   2-Oxoglutarate + L-Phenylalanine <=> L-Glutamate + Phenylpyruvate  (cytosol)
   Genes: ((LLMG_RS06585_missing or (HF82_RS04985 or LLMG_RS10105_missing)) or (HF82_RS09735 or lp_2684_missing or lp_1739_missing)) or HF82_RS01525
   KEGG R00694; MetaNetX MNXR102631

14. Tyrosine transaminase (TYRTA), EC 2.6.1.1, 2.6.1.5, 2.6.1.57, 2.6.1.9
   2-Oxoglutarate + L-Tyrosine <=> 3-(4-Hydroxyphenyl)pyruvate + L-Glutamate  (cytosol)
   Genes: ((LLMG_RS06585_missing or (HF82_RS04985 or LLMG_RS10105_missing)) or (HF82_RS09735 or lp_2684_missing or lp_1739_missing)) or HF82_RS01525
   Rhea 15093, 15094; KEGG R00734; MetaNetX MNXR105000

15. Chorismate mutase (CHORM), EC 5.4.99.5
   Chorismate => Prephenate  (cytosol)
   Genes: LLMG_RS12465_missing
   Rhea 13897, 13898; KEGG R01715; MetaNetX MNXR96708

16. Prephenate dehydrogenase (PPND), EC 1.3.1.12
   NAD+ + Prephenate => 3-(4-Hydroxyphenyl)pyruvate + CO2 + NADH  (cytosol)
   Genes: LLMG_RS09645_missing
   Rhea 13869, 13870; KEGG R01728; MetaNetX MNXR103121

17. Quinate dehydrogenase (QUINDH), EC 1.1.1.24, 1.1.1.282
   NAD+ + Quinate => 3-Dehydroquinate + 2 H+ + NADH  (cytosol)
   Genes: HF82_RS08990
   Rhea 22364, 22365; KEGG R01872; MetaNetX MNXR103398

18. Quinate dehydrogenase (NADP) (QUINDHyi)
   NADP+ + Quinate => 3-Dehydroquinate + 2 H+ + NADPH  (cytosol)
   Genes: HF82_RS08990